iNJ661 (opencobra/m_model_collection): Intracellular demand
Organism: Mycobacterium tuberculosis H37Rv
1 reaction.
The model file names no subsystems; reactions are grouped by the subsystem or pathway that their identifiers have in BiGG, VMH, KEGG or MetaCyc, so a group may be only a fragment of its pathway.

Boundary reactions, cytosol, closed by default: ATP.